Alanine, aspartate and glutamate metabolism in Borrelia turicatae
Subsystem of 142.3 (emmamglass/PATHGENN), a genome-scale metabolic model of Borrelia turicatae. It holds 5 reactions and 3 genes.
The model file names no subsystems; reactions are grouped by the subsystem or pathway that their identifiers have in BiGG, VMH, KEGG or MetaCyc, so a group may be only a fragment of its pathway.
The model names genes by KEGG entries, such as hgn:E6W36_08880. These are probably homologs, not this organism's own genes.

1. 2-Oxosuccinamate amidohydrolase, EC 3.5.1.-, 3.5.1.3
   2-Oxosuccinamate + H2O <-> Oxaloacetate + NH3  (cytosol)
   Genes: hgn:E6W36_08880

2. 2-Oxoglutaramate amidohydrolase, EC 3.5.1.-, 3.5.1.111, 3.5.1.3
   2-Oxoglutaramate + H2O <-> 2-Oxoglutarate + NH3  (cytosol)
   Genes: hgn:E6W36_08880

3. ASNN, EC 3.5.1.1, 3.5.1.38
   L-Asparagine + H2O -> L-Aspartate + NH3  (cytosol)
   Genes: hht:F506_08165

4. GLUN, EC 3.5.1.2, 3.5.1.38, 6.3.5.4
   H2O + L-Glutamine -> NH3 + L-Glutamate  (cytosol)
   Genes: hht:F506_08165 or haxi:HAALTHF_04080n

5. (S)-1-Pyrroline-5-Carboxylate:Nad+ Oxidoreductase, EC 1.5.1.12
   1-Pyrroline-5-carboxylate + 2 H2O + NAD <-> NADH + L-Glutamate + H+  (cytosol)